One subsystem of Lactobacillus paraplantarum strain CRL 1905 (Tjmoutinho/Lactobacillus), a genome-scale metabolic model of Lactiplantibacillus paraplantarum: 3 reactions and 3 genes.
The model file names no subsystems; reactions are grouped by the subsystem or pathway that their identifiers have in BiGG, VMH, KEGG or MetaCyc, so a group may be only a fragment of its pathway.

- dTDPglucose => H2O + dTDP-4-oxo-6-deoxy-D-glucose in the cytosol. dTDPglucose 4,6-hydro-lyase (EC 4.2.1.46), encoded by 60520_._4_._peg_._785.
- H2O + Inositol 3-phosphate => Phosphate + L-Inositol in the cytosol. 1D-myo-Inositol 3-phosphate phosphohydrolase (EC 3.1.3.25), encoded by 60520_._4_._peg_._128.
- ATP + D-Glucose <=> ADP + H+ + D-glucose-6-phosphate in the cytosol. ATP:D-glucose 6-phosphotransferase (EC 2.7.1.1, 2.7.1.2), encoded by 60520_._4_._peg_._1361.

Subsystem: Streptomycin biosynthesis